modelPP_Inulinase (edkerk/pcSecYeastSpecies): Reactions with no subsystem (part 60 of 128)
Organism: Komagataella phaffii GS115
18092 reactions and 849 genes.

10309. ADNCYC_no_1_fwd_complex_formation
   PAS_chr1-4_0566_folding → ADNCYC_no_1_fwd_complex  (cytoplasm)

10310. ADNCYC_no_2_fwd_complex_formation
   PAS_chr4_0356_folding → ADNCYC_no_2_fwd_complex  (cytoplasm)

10311. ADNK1_no_1_fwd_complex_formation
   PAS_chr2-2_0162_folding → ADNK1_no_1_fwd_complex  (cytoplasm)

10312. ADPT_no_1_fwd_complex_formation
   PAS_chr3_1138_folding → ADPT_no_1_fwd_complex  (cytoplasm)

10313. ADSK_no_1_fwd_complex_formation
   PAS_chr3_0667_folding → ADSK_no_1_fwd_complex  (cytoplasm)

10314. ADSL1r_no_1_fwd_complex_formation
   PAS_chr2-2_0329_folding → ADSL1r_no_1_fwd_complex  (cytoplasm)

10315. ADSL1r_no_1_rvs_complex_formation
   PAS_chr2-2_0329_folding → ADSL1r_no_1_rvs_complex  (cytoplasm)

10316. ADSL2r_no_1_fwd_complex_formation
   PAS_chr2-2_0329_folding → ADSL2r_no_1_fwd_complex  (cytoplasm)

10317. ADSL2r_no_1_rvs_complex_formation
   PAS_chr2-2_0329_folding → ADSL2r_no_1_rvs_complex  (cytoplasm)

10318. ADSS_no_1_fwd_complex_formation
   PAS_chr4_0613_folding → ADSS_no_1_fwd_complex  (cytoplasm)

10319. AHCi_no_1_fwd_complex_formation
   PAS_chr3_0890_folding → AHCi_no_1_fwd_complex  (cytoplasm)

10320. AICART_no_1_fwd_complex_formation
   PAS_chr2-1_0660_folding → AICART_no_1_fwd_complex  (cytoplasm)

10321. AICART_no_1_rvs_complex_formation
   PAS_chr2-1_0660_folding → AICART_no_1_rvs_complex  (cytoplasm)

10322. AIRCr_no_1_fwd_complex_formation
   PAS_chr3_0085_folding → AIRCr_no_1_fwd_complex  (cytoplasm)

10323. AIRCr_no_1_rvs_complex_formation
   PAS_chr3_0085_folding → AIRCr_no_1_rvs_complex  (cytoplasm)

10324. ALCD19y_no_1_fwd_complex_formation
   PAS_chr3_0744_folding → ALCD19y_no_1_fwd_complex  (cytoplasm)

10325. ALCD19y_no_2_fwd_complex_formation
   PAS_chr1-1_0360_folding → ALCD19y_no_2_fwd_complex  (cytoplasm)

10326. ALCD2x_no_1_fwd_complex_formation
   PAS_chr3_0006_folding → ALCD2x_no_1_fwd_complex  (cytoplasm)

10327. ALCD2x_no_1_rvs_complex_formation
   PAS_chr3_0006_folding → ALCD2x_no_1_rvs_complex  (cytoplasm)

10328. ALCD2x_no_2_fwd_complex_formation
   PAS_chr1-1_0357_folding → ALCD2x_no_2_fwd_complex  (cytoplasm)

10329. ALCD2x_no_2_rvs_complex_formation
   PAS_chr1-1_0357_folding → ALCD2x_no_2_rvs_complex  (cytoplasm)

10330. ALCD2x_no_3_fwd_complex_formation
   PAS_chr4_0576_folding → ALCD2x_no_3_fwd_complex  (cytoplasm)

10331. ALCD2x_no_3_rvs_complex_formation
   PAS_chr4_0576_folding → ALCD2x_no_3_rvs_complex  (cytoplasm)

10332. ALDD19x_no_1_fwd_complex_formation
   PAS_chr2-1_0453_folding → ALDD19x_no_1_fwd_complex  (cytoplasm)

10333. ALDD2xm_no_2_fwd_complex_formation
   PAS_chr3_0987_folding → ALDD2xm_no_2_fwd_complex  (cytoplasm)

10334. ALDD2xm_no_3_fwd_complex_formation
   PAS_chr4_0043_folding → ALDD2xm_no_3_fwd_complex  (cytoplasm)

10335. ALDD2xm_no_4_fwd_complex_formation
   PAS_chr4_0470_folding → ALDD2xm_no_4_fwd_complex  (cytoplasm)

10336. ALLTAHr_no_1_fwd_complex_formation
   PAS_chr2-1_0749_folding → ALLTAHr_no_1_fwd_complex  (cytoplasm)

10337. ALLTAHr_no_1_rvs_complex_formation
   PAS_chr2-1_0749_folding → ALLTAHr_no_1_rvs_complex  (cytoplasm)

10338. ALLTNr_no_1_fwd_complex_formation
   PAS_chr1-3_0023_folding → ALLTNr_no_1_fwd_complex  (cytoplasm)

10339. ALLTNr_no_1_rvs_complex_formation
   PAS_chr1-3_0023_folding → ALLTNr_no_1_rvs_complex  (cytoplasm)

10340. ALPHNH_no_1_fwd_complex_formation
   PAS_chr4_0173_folding → ALPHNH_no_1_fwd_complex  (cytoplasm)

10341. AMID3_no_1_fwd_complex_formation
   PAS_chr3_0283_folding → AMID3_no_1_fwd_complex  (cytoplasm)

10342. ANPRT_no_1_fwd_complex_formation
   PAS_chr4_0294_folding → ANPRT_no_1_fwd_complex  (cytoplasm)

10343. ANS_no_1_fwd_complex_formation
   PAS_chr3_0962_folding → ANS_no_1_fwd_complex  (cytoplasm)

10344. ANS_no_2_fwd_complex_formation
   PAS_chr2-1_0158_folding → ANS_no_2_fwd_complex  (cytoplasm)

10345. ANS_no_3_fwd_complex_formation
   PAS_chr2-2_0075_folding → ANS_no_3_fwd_complex  (cytoplasm)

10346. ARGN_no_1_fwd_complex_formation
   PAS_chr2-2_0288_folding → ARGN_no_1_fwd_complex  (cytoplasm)

10347. ARGN_no_2_fwd_complex_formation
   PAS_chr4_0684_folding → ARGN_no_2_fwd_complex  (cytoplasm)

10348. ARGSL_no_1_fwd_complex_formation
   PAS_chr1-1_0389_folding → ARGSL_no_1_fwd_complex  (cytoplasm)

10349. ARGSL_no_1_rvs_complex_formation
   PAS_chr1-1_0389_folding → ARGSL_no_1_rvs_complex  (cytoplasm)

10350. ARGSSr_no_1_fwd_complex_formation
   PAS_chr3_0216_folding → ARGSSr_no_1_fwd_complex  (cytoplasm)

10351. ARGSSr_no_1_rvs_complex_formation
   PAS_chr3_0216_folding → ARGSSr_no_1_rvs_complex  (cytoplasm)

10352. ARGTRS_no_1_fwd_complex_formation
   PAS_chr3_0166_folding → ARGTRS_no_1_fwd_complex  (cytoplasm)

10353. ARGTRSm_no_1_fwd_complex_formation
   PAS_chr3_0166_folding → ARGTRSm_no_1_fwd_complex  (cytoplasm)

10354. ASADi_no_1_fwd_complex_formation
   PAS_chr3_0471_folding → ASADi_no_1_fwd_complex  (cytoplasm)

10355. ASNN_no_1_fwd_complex_formation
   PAS_chr3_0591_folding → ASNN_no_1_fwd_complex  (cytoplasm)

10356. ASNS1_no_1_fwd_complex_formation
   PAS_chr3_0675_folding → ASNS1_no_1_fwd_complex  (cytoplasm)

10357. ASNS1_no_2_fwd_complex_formation
   PAS_chr3_0199_folding → ASNS1_no_2_fwd_complex  (cytoplasm)

10358. ASNTRS_no_1_fwd_complex_formation
   PAS_chr1-1_0390_folding → ASNTRS_no_1_fwd_complex  (cytoplasm)

10359. ASPCT_no_1_fwd_complex_formation
   PAS_chr2-2_0142_folding → ASPCT_no_1_fwd_complex  (cytoplasm)

10360. ASPKi_no_1_fwd_complex_formation
   PAS_chr4_0150_folding → ASPKi_no_1_fwd_complex  (cytoplasm)

10361. ASPTA_no_1_fwd_complex_formation
   PAS_chr4_0974_folding → ASPTA_no_1_fwd_complex  (cytoplasm)

10362. ASPTA_no_1_rvs_complex_formation
   PAS_chr4_0974_folding → ASPTA_no_1_rvs_complex  (cytoplasm)

10363. ASPTAp_no_1_fwd_complex_formation
   PAS_chr4_0974_folding → ASPTAp_no_1_fwd_complex  (cytoplasm)

10364. ASPTAp_no_1_rvs_complex_formation
   PAS_chr4_0974_folding → ASPTAp_no_1_rvs_complex  (cytoplasm)

10365. ASPTRS_no_1_fwd_complex_formation
   PAS_chr1-4_0095_folding → ASPTRS_no_1_fwd_complex  (cytoplasm)

10366. ATPATF1_no_1_fwd_complex_formation
   PAS_chr1-1_0323_folding → ATPATF1_no_1_fwd_complex  (cytoplasm)

10367. ATPPRT_no_1_fwd_complex_formation
   PAS_chr1-4_0234_folding → ATPPRT_no_1_fwd_complex  (cytoplasm)

10368. BACCL_no_1_fwd_complex_formation
   PAS_chr3_0569_folding → BACCL_no_1_fwd_complex  (cytoplasm)

10369. BPNT_no_1_fwd_complex_formation
   PAS_chr2-1_0547_folding → BPNT_no_1_fwd_complex  (cytoplasm)

10370. C3STDH1_no_1_fwd_complex_formation
   PAS_chr1-4_0604_folding → C3STDH1_no_1_fwd_complex  (cytoplasm)

10371. C3STKR1_no_1_fwd_complex_formation
   PAS_chr2-1_0628_folding → C3STKR1_no_1_fwd_complex  (cytoplasm)

10372. CBPS_no_2_fwd_complex_formation
   PAS_chr2-2_0142_folding → CBPS_no_2_fwd_complex  (cytoplasm)

10373. CHOLK_no_1_fwd_complex_formation
   PAS_chr1-4_0390_folding → CHOLK_no_1_fwd_complex  (cytoplasm)

10374. CHORM_no_1_fwd_complex_formation
   PAS_chr4_0437_folding → CHORM_no_1_fwd_complex  (cytoplasm)

10375. CHORM_no_2_fwd_complex_formation
   PAS_chr4_0050_folding → CHORM_no_2_fwd_complex  (cytoplasm)

10376. CHORS_no_1_fwd_complex_formation
   PAS_chr2-1_0637_folding → CHORS_no_1_fwd_complex  (cytoplasm)

10377. CHRPL_no_1_fwd_complex_formation
   PAS_chr2-2_0075_folding → CHRPL_no_1_fwd_complex  (cytoplasm)

10378. CHRPL_no_2_fwd_complex_formation
   PAS_chr3_0962_folding → CHRPL_no_2_fwd_complex  (cytoplasm)

10379. CPPPGO_no_1_fwd_complex_formation
   PAS_chr3_0943_folding → CPPPGO_no_1_fwd_complex  (cytoplasm)

10380. CSNATr_no_1_fwd_complex_formation
   PAS_chr1-4_0074_folding → CSNATr_no_1_fwd_complex  (cytoplasm)

10381. CSNATr_no_1_rvs_complex_formation
   PAS_chr1-4_0074_folding → CSNATr_no_1_rvs_complex  (cytoplasm)

10382. CSNATr_no_2_fwd_complex_formation
   PAS_chr3_0761_folding → CSNATr_no_2_fwd_complex  (cytoplasm)

10383. CSNATr_no_2_rvs_complex_formation
   PAS_chr3_0761_folding → CSNATr_no_2_rvs_complex  (cytoplasm)

10384. CSND_no_1_fwd_complex_formation
   PAS_chr2-1_0047_folding → CSND_no_1_fwd_complex  (cytoplasm)

10385. CYSTGL_no_1_fwd_complex_formation
   PAS_chr1-4_0489_folding → CYSTGL_no_1_fwd_complex  (cytoplasm)

10386. CYSTL_no_1_fwd_complex_formation
   PAS_chr2-1_0358_folding → CYSTL_no_1_fwd_complex  (cytoplasm)

10387. CYSTS_no_1_fwd_complex_formation
   PAS_chr2-2_0137_folding → CYSTS_no_1_fwd_complex  (cytoplasm)

10388. CYTD_no_1_fwd_complex_formation
   PAS_chr3_0726_folding → CYTD_no_1_fwd_complex  (cytoplasm)

10389. CYTDK2_no_1_fwd_complex_formation
   PAS_chr2-1_0770_folding → CYTDK2_no_1_fwd_complex  (cytoplasm)

10390. CYTK1_no_1_fwd_complex_formation
   PAS_chr2-1_0543_folding → CYTK1_no_1_fwd_complex  (cytoplasm)

10391. CYTK1_no_1_rvs_complex_formation
   PAS_chr2-1_0543_folding → CYTK1_no_1_rvs_complex  (cytoplasm)

10392. CYTK2_no_1_fwd_complex_formation
   PAS_chr2-1_0543_folding → CYTK2_no_1_fwd_complex  (cytoplasm)

10393. CYTK2_no_1_rvs_complex_formation
   PAS_chr2-1_0543_folding → CYTK2_no_1_rvs_complex  (cytoplasm)

10394. DADK_no_1_fwd_complex_formation
   PAS_chr3_0257_folding → DADK_no_1_fwd_complex  (cytoplasm)

10395. DADK_no_1_rvs_complex_formation
   PAS_chr3_0257_folding → DADK_no_1_rvs_complex  (cytoplasm)

10396. DAGPYP_PP_no_3_fwd_complex_formation
   PAS_chr3_0512_folding → DAGPYP_PP_no_3_fwd_complex  (cytoplasm)

10397. DAGPYPer_PP_no_2_fwd_complex_formation
   PAS_chr3_0512_folding → DAGPYPer_PP_no_2_fwd_complex  (cytoplasm)

10398. DB4PS_no_1_fwd_complex_formation
   PAS_chr3_0167_folding → DB4PS_no_1_fwd_complex  (cytoplasm)

10399. DDPA_no_1_fwd_complex_formation
   PAS_chr1-4_0218_folding → DDPA_no_1_fwd_complex  (cytoplasm)

10400. DDPA_no_2_fwd_complex_formation
   PAS_chr3_0936_folding → DDPA_no_2_fwd_complex  (cytoplasm)

10401. DDPA_no_3_fwd_complex_formation
   PAS_chr2-1_0473_folding → DDPA_no_3_fwd_complex  (cytoplasm)

10402. DGK1_no_1_fwd_complex_formation
   PAS_chr2-2_0219_folding → DGK1_no_1_fwd_complex  (cytoplasm)

10403. DGK1_no_1_rvs_complex_formation
   PAS_chr2-2_0219_folding → DGK1_no_1_rvs_complex  (cytoplasm)

10404. DHAK_no_1_fwd_complex_formation
   PAS_chr3_0841_folding → DHAK_no_1_fwd_complex  (cytoplasm)

10405. DHFRi_no_1_fwd_complex_formation
   PAS_chr1-4_0697_folding → DHFRi_no_1_fwd_complex  (cytoplasm)

10406. DHFS_no_1_fwd_complex_formation
   PAS_chr1-4_0009_folding → DHFS_no_1_fwd_complex  (cytoplasm)

10407. DHFS_no_2_fwd_complex_formation
   PAS_chr4_0196_folding → DHFS_no_2_fwd_complex  (cytoplasm)

10408. DHNPAm_no_1_fwd_complex_formation
   PAS_chr2-2_0302_folding → DHNPAm_no_1_fwd_complex  (cytoplasm)

10409. DHORTS_no_1_fwd_complex_formation
   PAS_chr2-2_0142_folding → DHORTS_no_1_fwd_complex  (cytoplasm)

10410. DHORTS_no_1_rvs_complex_formation
   PAS_chr2-2_0142_folding → DHORTS_no_1_rvs_complex  (cytoplasm)

10411. DHORTS_no_2_fwd_complex_formation
   PAS_chr2-1_0593_folding → DHORTS_no_2_fwd_complex  (cytoplasm)

10412. DHORTS_no_2_rvs_complex_formation
   PAS_chr2-1_0593_folding → DHORTS_no_2_rvs_complex  (cytoplasm)

10413. DHQS_no_1_fwd_complex_formation
   PAS_chr3_0506_folding → DHQS_no_1_fwd_complex  (cytoplasm)

10414. DHQTi_no_1_fwd_complex_formation
   PAS_chr3_0506_folding → DHQTi_no_1_fwd_complex  (cytoplasm)

10415. DIPS_no_1_fwd_complex_formation
   PAS_chr2-1_0577_folding → DIPS_no_1_fwd_complex  (cytoplasm)

10416. DMATT_no_1_fwd_complex_formation
   PAS_chr1-4_0314_folding → DMATT_no_1_fwd_complex  (cytoplasm)

10417. DMATT_no_2_fwd_complex_formation
   PAS_chr3_1007_folding → DMATT_no_2_fwd_complex  (cytoplasm)

10418. DPMVD_no_1_fwd_complex_formation
   PAS_chr1-4_0003_folding → DPMVD_no_1_fwd_complex  (cytoplasm)

10419. DPR_no_1_fwd_complex_formation
   PAS_chr4_0968_folding → DPR_no_1_fwd_complex  (cytoplasm)

10420. DTMPK_no_1_fwd_complex_formation
   PAS_chr3_0262_folding → DTMPK_no_1_fwd_complex  (cytoplasm)

10421. DTMPK_no_1_rvs_complex_formation
   PAS_chr3_0262_folding → DTMPK_no_1_rvs_complex  (cytoplasm)

10422. DUTPDP_no_1_fwd_complex_formation
   PAS_chr3_1255_folding → DUTPDP_no_1_fwd_complex  (cytoplasm)

10423. DUTPDP_no_2_fwd_complex_formation
   PAS_chr2-1_0478_folding → DUTPDP_no_2_fwd_complex  (cytoplasm)

10424. ECOAH11p_no_2_fwd_complex_formation
   PAS_chr4_0338_folding → ECOAH11p_no_2_fwd_complex  (cytoplasm)

10425. ECOAH11p_no_2_rvs_complex_formation
   PAS_chr4_0338_folding → ECOAH11p_no_2_rvs_complex  (cytoplasm)

10426. ECOAH4p_no_2_fwd_complex_formation
   PAS_chr4_0338_folding → ECOAH4p_no_2_fwd_complex  (cytoplasm)

10427. ECOAH4p_no_2_rvs_complex_formation
   PAS_chr4_0338_folding → ECOAH4p_no_2_rvs_complex  (cytoplasm)

10428. ECOAH5p_no_2_fwd_complex_formation
   PAS_chr4_0338_folding → ECOAH5p_no_2_fwd_complex  (cytoplasm)

10429. ECOAH5p_no_2_rvs_complex_formation
   PAS_chr4_0338_folding → ECOAH5p_no_2_rvs_complex  (cytoplasm)

10430. ECOAH6p_no_2_fwd_complex_formation
   PAS_chr4_0338_folding → ECOAH6p_no_2_fwd_complex  (cytoplasm)

10431. ECOAH6p_no_2_rvs_complex_formation
   PAS_chr4_0338_folding → ECOAH6p_no_2_rvs_complex  (cytoplasm)

10432. ECOAH7p_no_2_fwd_complex_formation
   PAS_chr4_0338_folding → ECOAH7p_no_2_fwd_complex  (cytoplasm)

10433. ECOAH7p_no_2_rvs_complex_formation
   PAS_chr4_0338_folding → ECOAH7p_no_2_rvs_complex  (cytoplasm)

10434. ECOAH8p_no_2_fwd_complex_formation
   PAS_chr4_0338_folding → ECOAH8p_no_2_fwd_complex  (cytoplasm)

10435. ECOAH8p_no_2_rvs_complex_formation
   PAS_chr4_0338_folding → ECOAH8p_no_2_rvs_complex  (cytoplasm)

10436. EHGLAT_no_2_fwd_complex_formation
   PAS_chr4_0974_folding → EHGLAT_no_2_fwd_complex  (cytoplasm)

10437. ENO_no_1_fwd_complex_formation
   PAS_chr3_0082_folding → ENO_no_1_fwd_complex  (cytoplasm)

10438. ENO_no_1_rvs_complex_formation
   PAS_chr3_0082_folding → ENO_no_1_rvs_complex  (cytoplasm)

10439. ETHAK_no_1_fwd_complex_formation
   PAS_chr1-4_0390_folding → ETHAK_no_1_fwd_complex  (cytoplasm)

10440. FACOAL160_no_1_fwd_complex_formation
   PAS_chr2-1_0785_folding → FACOAL160_no_1_fwd_complex  (cytoplasm)

10441. FACOAL160_no_2_fwd_complex_formation
   PAS_chr4_0352_folding → FACOAL160_no_2_fwd_complex  (cytoplasm)

10442. FACOAL181_no_1_fwd_complex_formation
   PAS_chr2-1_0785_folding → FACOAL181_no_1_fwd_complex  (cytoplasm)

10443. FACOAL181_no_2_fwd_complex_formation
   PAS_chr4_0352_folding → FACOAL181_no_2_fwd_complex  (cytoplasm)

10444. FACOAL182_no_1_fwd_complex_formation
   PAS_chr2-1_0785_folding → FACOAL182_no_1_fwd_complex  (cytoplasm)

10445. FACOAL182_no_2_fwd_complex_formation
   PAS_chr4_0352_folding → FACOAL182_no_2_fwd_complex  (cytoplasm)

10446. FBP26_no_1_fwd_complex_formation
   PAS_chr2-1_0110_folding → FBP26_no_1_fwd_complex  (cytoplasm)

10447. FBP26_no_2_fwd_complex_formation
   PAS_chr2-1_0870_folding → FBP26_no_2_fwd_complex  (cytoplasm)

10448. FDH_no_1_fwd_complex_formation
   PAS_chr3_0932_folding → FDH_no_1_fwd_complex  (cytoplasm)

10449. FDH_no_2_fwd_complex_formation
   PAS_chr4_0593_folding → FDH_no_2_fwd_complex  (cytoplasm)

10450. FMNAT_no_1_fwd_complex_formation
   PAS_chr1-3_0240_folding → FMNAT_no_1_fwd_complex  (cytoplasm)

10451. FRTT_no_1_fwd_complex_formation
   PAS_chr3_1007_folding → FRTT_no_1_fwd_complex  (cytoplasm)

10452. FTHFCL_no_1_fwd_complex_formation
   PAS_chr4_0247_folding → FTHFCL_no_1_fwd_complex  (cytoplasm)

10453. G3PT_no_1_fwd_complex_formation
   PAS_chr2-1_0016_folding → G3PT_no_1_fwd_complex  (cytoplasm)

10454. G5SD_no_1_fwd_complex_formation
   PAS_chr4_0665_folding → G5SD_no_1_fwd_complex  (cytoplasm)

10455. G6PDH2_no_1_fwd_complex_formation
   PAS_chr2-1_0308_folding → G6PDH2_no_1_fwd_complex  (cytoplasm)

10456. GALU_no_1_fwd_complex_formation
   PAS_chr1-3_0122_folding → GALU_no_1_fwd_complex  (cytoplasm)

10457. GALU_no_1_rvs_complex_formation
   PAS_chr1-3_0122_folding → GALU_no_1_rvs_complex  (cytoplasm)

10458. GAPD_no_1_fwd_complex_formation
   PAS_chr2-1_0437_folding → GAPD_no_1_fwd_complex  (cytoplasm)

10459. GAPD_no_1_rvs_complex_formation
   PAS_chr2-1_0437_folding → GAPD_no_1_rvs_complex  (cytoplasm)

10460. GARFTi_no_1_fwd_complex_formation
   PAS_chr2-1_0121_folding → GARFTi_no_1_fwd_complex  (cytoplasm)

10461. GF6PTA_no_1_fwd_complex_formation
   PAS_chr2-1_0626_folding → GF6PTA_no_1_fwd_complex  (cytoplasm)

10462. GHMT2r_no_1_fwd_complex_formation
   PAS_chr4_0415_folding → GHMT2r_no_1_fwd_complex  (cytoplasm)

10463. GHMT2r_no_1_rvs_complex_formation
   PAS_chr4_0415_folding → GHMT2r_no_1_rvs_complex  (cytoplasm)

10464. GK1_no_1_fwd_complex_formation
   PAS_chr2-2_0219_folding → GK1_no_1_fwd_complex  (cytoplasm)

10465. GK1_no_1_rvs_complex_formation
   PAS_chr2-2_0219_folding → GK1_no_1_rvs_complex  (cytoplasm)

10466. GLCGSD_no_2_fwd_complex_formation
   PAS_chr2-2_0437_folding → GLCGSD_no_2_fwd_complex  (cytoplasm)

10467. GLCP_no_1_fwd_complex_formation
   PAS_chr2-1_0173_folding → GLCP_no_1_fwd_complex  (cytoplasm)

10468. GLCS2_no_1_fwd_complex_formation
   PAS_chr4_0847_folding → GLCS2_no_1_fwd_complex  (cytoplasm)

10469. GLCS2_no_2_fwd_complex_formation
   PAS_chr3_0781_folding → GLCS2_no_2_fwd_complex  (cytoplasm)

10470. GLNS_no_1_fwd_complex_formation
   PAS_chr4_0785_folding → GLNS_no_1_fwd_complex  (cytoplasm)

10471. GLNTRS_no_1_fwd_complex_formation
   PAS_chr3_0285_folding → GLNTRS_no_1_fwd_complex  (cytoplasm)

10472. GLPT_no_1_fwd_complex_formation
   PAS_chr3_1025_folding → GLPT_no_1_fwd_complex  (cytoplasm)

10473. GLU5K_no_1_fwd_complex_formation
   PAS_chr3_0294_folding → GLU5K_no_1_fwd_complex  (cytoplasm)

10474. GLUDC_no_1_fwd_complex_formation
   PAS_chr3_0965_folding → GLUDC_no_1_fwd_complex  (cytoplasm)

10475. GLUDC_no_2_fwd_complex_formation
   PAS_chr2-1_0343_folding → GLUDC_no_2_fwd_complex  (cytoplasm)

10476. GLUDxi_no_1_fwd_complex_formation
   PAS_chr2-1_0311_folding → GLUDxi_no_1_fwd_complex  (cytoplasm)

10477. GLUPRT_no_1_fwd_complex_formation
   PAS_chr1-1_0430_folding → GLUPRT_no_1_fwd_complex  (cytoplasm)

10478. GLUSx_no_1_fwd_complex_formation
   PAS_chr3_1024_folding → GLUSx_no_1_fwd_complex  (cytoplasm)

10479. GLUTRS_no_1_fwd_complex_formation
   PAS_chr1-4_0598_folding → GLUTRS_no_1_fwd_complex  (cytoplasm)

10480. GLYK_no_1_fwd_complex_formation
   PAS_chr4_0783_folding → GLYK_no_1_fwd_complex  (cytoplasm)

10481. GLYOX_no_1_fwd_complex_formation
   PAS_chr3_0783_folding → GLYOX_no_1_fwd_complex  (cytoplasm)

10482. GLYTRS_no_1_fwd_complex_formation
   PAS_chr3_0376_folding → GLYTRS_no_1_fwd_complex  (cytoplasm)

10483. GMPS2_no_1_fwd_complex_formation
   PAS_chr1-3_0191_folding → GMPS2_no_1_fwd_complex  (cytoplasm)

10484. GND_no_1_fwd_complex_formation
   PAS_chr3_0277_folding → GND_no_1_fwd_complex  (cytoplasm)

10485. GPDDA1_no_1_fwd_complex_formation
   PAS_chr2-2_0314_folding → GPDDA1_no_1_fwd_complex  (cytoplasm)

10486. GRTT_no_1_fwd_complex_formation
   PAS_chr1-4_0314_folding → GRTT_no_1_fwd_complex  (cytoplasm)

10487. GRTT_no_2_fwd_complex_formation
   PAS_chr3_1007_folding → GRTT_no_2_fwd_complex  (cytoplasm)

10488. GTHO_no_1_fwd_complex_formation
   PAS_chr2-1_0060_folding → GTHO_no_1_fwd_complex  (cytoplasm)

10489. GTHPm_no_2_fwd_complex_formation
   PAS_chr2-2_0382_folding → GTHPm_no_2_fwd_complex  (cytoplasm)

10490. GTHS_no_1_fwd_complex_formation
   PAS_chr1-4_0496_folding → GTHS_no_1_fwd_complex  (cytoplasm)

10491. GTPCII_no_1_fwd_complex_formation
   PAS_chr2-1_0736_folding → GTPCII_no_1_fwd_complex  (cytoplasm)

10492. GTPH1_no_2_fwd_complex_formation
   PAS_chr3_1255_folding → GTPH1_no_2_fwd_complex  (cytoplasm)

10493. GUAD_no_1_fwd_complex_formation
   PAS_chr1-4_0524_folding → GUAD_no_1_fwd_complex  (cytoplasm)

10494. GUAPRT_no_1_fwd_complex_formation
   PAS_chr3_0887_folding → GUAPRT_no_1_fwd_complex  (cytoplasm)

10495. HACD10p_no_2_fwd_complex_formation
   PAS_chr4_0988_folding → HACD10p_no_2_fwd_complex  (cytoplasm)

10496. HACD10p_no_2_rvs_complex_formation
   PAS_chr4_0988_folding → HACD10p_no_2_rvs_complex  (cytoplasm)

10497. HACD4p_no_2_fwd_complex_formation
   PAS_chr4_0988_folding → HACD4p_no_2_fwd_complex  (cytoplasm)

10498. HACD4p_no_2_rvs_complex_formation
   PAS_chr4_0988_folding → HACD4p_no_2_rvs_complex  (cytoplasm)

10499. HACD5p_no_2_fwd_complex_formation
   PAS_chr4_0988_folding → HACD5p_no_2_fwd_complex  (cytoplasm)

10500. HACD5p_no_2_rvs_complex_formation
   PAS_chr4_0988_folding → HACD5p_no_2_rvs_complex  (cytoplasm)

10501. HACD6p_no_2_fwd_complex_formation
   PAS_chr4_0988_folding → HACD6p_no_2_fwd_complex  (cytoplasm)

10502. HACD6p_no_2_rvs_complex_formation
   PAS_chr4_0988_folding → HACD6p_no_2_rvs_complex  (cytoplasm)

10503. HACD7p_no_2_fwd_complex_formation
   PAS_chr4_0988_folding → HACD7p_no_2_fwd_complex  (cytoplasm)

10504. HACD7p_no_2_rvs_complex_formation
   PAS_chr4_0988_folding → HACD7p_no_2_rvs_complex  (cytoplasm)

10505. HACD8p_no_2_fwd_complex_formation
   PAS_chr4_0988_folding → HACD8p_no_2_fwd_complex  (cytoplasm)

10506. HACD8p_no_2_rvs_complex_formation
   PAS_chr4_0988_folding → HACD8p_no_2_rvs_complex  (cytoplasm)

10507. HCITSm_no_2_fwd_complex_formation
   PAS_chr1-1_0313_folding → HCITSm_no_2_fwd_complex  (cytoplasm)

10508. HCYSMT_no_1_fwd_complex_formation
   PAS_chr4_0664_folding → HCYSMT_no_1_fwd_complex  (cytoplasm)

10509. HCYSMT_no_2_fwd_complex_formation
   PAS_chr2-1_0160_folding → HCYSMT_no_2_fwd_complex  (cytoplasm)

10510. HETZK_no_1_fwd_complex_formation
   PAS_chr3_0648_folding → HETZK_no_1_fwd_complex  (cytoplasm)

10511. HETZK_no_2_fwd_complex_formation
   PAS_chr3_0843_folding → HETZK_no_2_fwd_complex  (cytoplasm)

10512. HEX1_no_1_fwd_complex_formation
   PAS_chr3_1192_folding → HEX1_no_1_fwd_complex  (cytoplasm)

10513. HEX1_no_2_fwd_complex_formation
   PAS_chr4_0624_folding → HEX1_no_2_fwd_complex  (cytoplasm)

10514. HEX1_no_3_fwd_complex_formation
   PAS_chr1-4_0447_folding → HEX1_no_3_fwd_complex  (cytoplasm)

10515. HEX1_no_4_fwd_complex_formation
   PAS_chr1-4_0561_folding → HEX1_no_4_fwd_complex  (cytoplasm)

10516. HEX4_no_1_fwd_complex_formation
   PAS_chr3_1192_folding → HEX4_no_1_fwd_complex  (cytoplasm)

10517. HEX4_no_2_fwd_complex_formation
   PAS_chr4_0624_folding → HEX4_no_2_fwd_complex  (cytoplasm)

10518. HEX4_no_3_fwd_complex_formation
   PAS_chr1-4_0447_folding → HEX4_no_3_fwd_complex  (cytoplasm)

10519. HEX4_no_4_fwd_complex_formation
   PAS_chr1-4_0561_folding → HEX4_no_4_fwd_complex  (cytoplasm)

10520. HEX7_no_1_fwd_complex_formation
   PAS_chr3_1192_folding → HEX7_no_1_fwd_complex  (cytoplasm)

10521. HEX7_no_2_fwd_complex_formation
   PAS_chr4_0624_folding → HEX7_no_2_fwd_complex  (cytoplasm)

10522. HEX7_no_3_fwd_complex_formation
   PAS_chr1-4_0447_folding → HEX7_no_3_fwd_complex  (cytoplasm)

10523. HEX7_no_4_fwd_complex_formation
   PAS_chr1-4_0561_folding → HEX7_no_4_fwd_complex  (cytoplasm)

10524. HISTP_no_1_fwd_complex_formation
   PAS_chr1-1_0397_folding → HISTP_no_1_fwd_complex  (cytoplasm)

10525. HKYNH_no_1_fwd_complex_formation
   PAS_chr3_1194_folding → HKYNH_no_1_fwd_complex  (cytoplasm)

10526. HMBS_no_1_fwd_complex_formation
   PAS_chr1-4_0303_folding → HMBS_no_1_fwd_complex  (cytoplasm)

10527. HMGCOAS_no_1_fwd_complex_formation
   PAS_chr2-1_0191_folding → HMGCOAS_no_1_fwd_complex  (cytoplasm)

10528. HMGCOAS_no_1_rvs_complex_formation
   PAS_chr2-1_0191_folding → HMGCOAS_no_1_rvs_complex  (cytoplasm)

10529. HPPKm_no_1_fwd_complex_formation
   PAS_chr2-2_0302_folding → HPPKm_no_1_fwd_complex  (cytoplasm)

10530. HSDxi_no_1_fwd_complex_formation
   PAS_chr1-4_0049_folding → HSDxi_no_1_fwd_complex  (cytoplasm)

10531. HSDyi_no_1_fwd_complex_formation
   PAS_chr1-4_0049_folding → HSDyi_no_1_fwd_complex  (cytoplasm)

10532. HSERTA_no_1_fwd_complex_formation
   PAS_chr4_0865_folding → HSERTA_no_1_fwd_complex  (cytoplasm)

10533. HSK_no_1_fwd_complex_formation
   PAS_chr3_0899_folding → HSK_no_1_fwd_complex  (cytoplasm)

10534. HSTPT_no_1_fwd_complex_formation
   PAS_chr2-1_0684_folding → HSTPT_no_1_fwd_complex  (cytoplasm)

10535. HXPRT_no_1_fwd_complex_formation
   PAS_chr2-1_0681_folding → HXPRT_no_1_fwd_complex  (cytoplasm)

10536. HXPRT_no_2_fwd_complex_formation
   PAS_chr3_0887_folding → HXPRT_no_2_fwd_complex  (cytoplasm)

10537. ICL_no_1_fwd_complex_formation
   PAS_chr1-4_0338_folding → ICL_no_1_fwd_complex  (cytoplasm)

10538. GLYCLTDy_no_1_fwd_complex_formation
   PAS_chr4_0593_folding → GLYCLTDy_no_1_fwd_complex  (cytoplasm)

10539. GLYCLTDy_no_1_rvs_complex_formation
   PAS_chr4_0593_folding → GLYCLTDy_no_1_rvs_complex  (cytoplasm)

10540. IG3PS_no_1_fwd_complex_formation
   PAS_chr4_0703_folding → IG3PS_no_1_fwd_complex  (cytoplasm)

10541. IGPDH_no_1_fwd_complex_formation
   PAS_chr3_0788_folding → IGPDH_no_1_fwd_complex  (cytoplasm)

10542. IGPS_no_1_fwd_complex_formation
   PAS_chr3_0962_folding → IGPS_no_1_fwd_complex  (cytoplasm)

10543. ILETRS_no_1_fwd_complex_formation
   PAS_chr4_0709_folding → ILETRS_no_1_fwd_complex  (cytoplasm)

10544. IMPC_no_1_fwd_complex_formation
   PAS_chr2-1_0660_folding → IMPC_no_1_fwd_complex  (cytoplasm)

10545. IMPC_no_1_rvs_complex_formation
   PAS_chr2-1_0660_folding → IMPC_no_1_rvs_complex  (cytoplasm)

10546. IPDDI_no_1_fwd_complex_formation
   PAS_chr1-4_0429_folding → IPDDI_no_1_fwd_complex  (cytoplasm)

10547. IPDDI_no_1_rvs_complex_formation
   PAS_chr1-4_0429_folding → IPDDI_no_1_rvs_complex  (cytoplasm)

10548. IPMD_no_1_fwd_complex_formation
   PAS_chr3_0039_folding → IPMD_no_1_fwd_complex  (cytoplasm)

10549. IPPMIa_no_1_fwd_complex_formation
   PAS_chr2-1_0368_folding → IPPMIa_no_1_fwd_complex  (cytoplasm)

10550. IPPMIa_no_1_rvs_complex_formation
   PAS_chr2-1_0368_folding → IPPMIa_no_1_rvs_complex  (cytoplasm)

10551. IPPMIb_no_1_fwd_complex_formation
   PAS_chr2-1_0368_folding → IPPMIb_no_1_fwd_complex  (cytoplasm)

10552. IPPMIb_no_1_rvs_complex_formation
   PAS_chr2-1_0368_folding → IPPMIb_no_1_rvs_complex  (cytoplasm)

10553. IPPS_no_1_fwd_complex_formation
   PAS_chr2-1_0415_folding → IPPS_no_1_fwd_complex  (cytoplasm)

10554. KYN_no_1_fwd_complex_formation
   PAS_chr3_1194_folding → KYN_no_1_fwd_complex  (cytoplasm)

10555. LEUTRS_no_1_fwd_complex_formation
   PAS_chr4_0393_folding → LEUTRS_no_1_fwd_complex  (cytoplasm)

10556. LEUTRSm_no_1_fwd_complex_formation
   PAS_chr1-4_0534_folding → LEUTRSm_no_1_fwd_complex  (cytoplasm)

10557. LNSTLS_no_1_fwd_complex_formation
   PAS_chr2-1_0391_folding → LNSTLS_no_1_fwd_complex  (cytoplasm)

10558. LYSTRS_no_1_fwd_complex_formation
   PAS_chr3_0949_folding → LYSTRS_no_1_fwd_complex  (cytoplasm)

10559. MALS_no_1_fwd_complex_formation
   PAS_chr4_0191_folding → MALS_no_1_fwd_complex  (cytoplasm)

10560. MALSp_no_1_fwd_complex_formation
   PAS_chr4_0191_folding → MALSp_no_1_fwd_complex  (cytoplasm)

10561. MALtm_no_1_fwd_complex_formation
   PAS_chr1-1_0402_folding → MALtm_no_1_fwd_complex  (cytoplasm)

10562. MAN1PT_no_1_fwd_complex_formation
   PAS_chr2-1_0093_folding → MAN1PT_no_1_fwd_complex  (cytoplasm)

10563. MAN1PT_no_2_fwd_complex_formation
   PAS_chr3_0870_folding → MAN1PT_no_2_fwd_complex  (cytoplasm)

10564. MAN6PI_no_1_fwd_complex_formation
   PAS_chr3_1115_folding → MAN6PI_no_1_fwd_complex  (cytoplasm)

10565. MAN6PI_no_1_rvs_complex_formation
   PAS_chr3_1115_folding → MAN6PI_no_1_rvs_complex  (cytoplasm)

10566. MCOATAm_no_4_fwd_complex_formation
   PAS_chr2-1_0224_folding → MCOATAm_no_4_fwd_complex  (cytoplasm)

10567. MCOATAm_no_4_rvs_complex_formation
   PAS_chr2-1_0224_folding → MCOATAm_no_4_rvs_complex  (cytoplasm)

10568. MDH_no_1_fwd_complex_formation
   PAS_chr4_0815_folding → MDH_no_1_fwd_complex  (cytoplasm)

10569. MDH_no_1_rvs_complex_formation
   PAS_chr4_0815_folding → MDH_no_1_rvs_complex  (cytoplasm)

10570. MDHp_no_1_fwd_complex_formation
   PAS_chr4_0815_folding → MDHp_no_1_fwd_complex  (cytoplasm)

10571. MDHp_no_1_rvs_complex_formation
   PAS_chr4_0815_folding → MDHp_no_1_rvs_complex  (cytoplasm)

10572. MDRPD_no_1_fwd_complex_formation
   PAS_chr4_0280_folding → MDRPD_no_1_fwd_complex  (cytoplasm)

10573. METAT_no_1_fwd_complex_formation
   PAS_chr3_0876_folding → METAT_no_1_fwd_complex  (cytoplasm)

10574. METS_no_1_fwd_complex_formation
   PAS_chr2-1_0160_folding → METS_no_1_fwd_complex  (cytoplasm)

10575. METS_no_2_fwd_complex_formation
   PAS_chr4_0664_folding → METS_no_2_fwd_complex  (cytoplasm)

10576. METTRS_no_1_fwd_complex_formation
   PAS_chr2-1_0346_folding → METTRS_no_1_fwd_complex  (cytoplasm)

10577. MEVK1_no_1_fwd_complex_formation
   PAS_chr1-3_0187_folding → MEVK1_no_1_fwd_complex  (cytoplasm)

10578. MI1PP_no_1_fwd_complex_formation
   PAS_chr4_0730_folding → MI1PP_no_1_fwd_complex  (cytoplasm)

10579. MTHFR3_no_1_fwd_complex_formation
   PAS_chr2-2_0145_folding → MTHFR3_no_1_fwd_complex  (cytoplasm)

10580. MTHFR3_no_2_fwd_complex_formation
   PAS_chr2-2_0182_folding → MTHFR3_no_2_fwd_complex  (cytoplasm)

10581. MTRI_no_1_fwd_complex_formation
   PAS_chr1-4_0545_folding → MTRI_no_1_fwd_complex  (cytoplasm)

10582. MTRI_no_1_rvs_complex_formation
   PAS_chr1-4_0545_folding → MTRI_no_1_rvs_complex  (cytoplasm)

10583. NADK_no_1_fwd_complex_formation
   PAS_chr4_0912_folding → NADK_no_1_fwd_complex  (cytoplasm)

10584. NADKm_no_2_fwd_complex_formation
   PAS_chr4_0912_folding → NADKm_no_2_fwd_complex  (cytoplasm)

10585. NADS1_no_1_fwd_complex_formation
   PAS_chr4_0233_folding → NADS1_no_1_fwd_complex  (cytoplasm)

10586. NAPRT_no_1_fwd_complex_formation
   PAS_chr2-1_0221_folding → NAPRT_no_1_fwd_complex  (cytoplasm)

10587. NAPRTm_no_1_fwd_complex_formation
   PAS_chr2-1_0221_folding → NAPRTm_no_1_fwd_complex  (cytoplasm)

10588. NDPK1_no_1_fwd_complex_formation
   PAS_chr2-2_0059_folding → NDPK1_no_1_fwd_complex  (cytoplasm)

10589. NDPK1_no_1_rvs_complex_formation
   PAS_chr2-2_0059_folding → NDPK1_no_1_rvs_complex  (cytoplasm)

10590. NDPK1_no_2_fwd_complex_formation
   PAS_chr2-1_0769_folding → NDPK1_no_2_fwd_complex  (cytoplasm)

10591. NDPK1_no_2_rvs_complex_formation
   PAS_chr2-1_0769_folding → NDPK1_no_2_rvs_complex  (cytoplasm)

10592. NDPK2_no_1_fwd_complex_formation
   PAS_chr2-2_0059_folding → NDPK2_no_1_fwd_complex  (cytoplasm)

10593. NDPK2_no_1_rvs_complex_formation
   PAS_chr2-2_0059_folding → NDPK2_no_1_rvs_complex  (cytoplasm)

10594. NDPK3_no_1_fwd_complex_formation
   PAS_chr2-2_0059_folding → NDPK3_no_1_fwd_complex  (cytoplasm)

10595. NDPK3_no_1_rvs_complex_formation
   PAS_chr2-2_0059_folding → NDPK3_no_1_rvs_complex  (cytoplasm)

10596. NDPK4_no_1_fwd_complex_formation
   PAS_chr2-2_0059_folding → NDPK4_no_1_fwd_complex  (cytoplasm)

10597. NDPK4_no_1_rvs_complex_formation
   PAS_chr2-2_0059_folding → NDPK4_no_1_rvs_complex  (cytoplasm)

10598. NDPK5_no_1_fwd_complex_formation
   PAS_chr2-2_0059_folding → NDPK5_no_1_fwd_complex  (cytoplasm)

10599. NDPK5_no_1_rvs_complex_formation
   PAS_chr2-2_0059_folding → NDPK5_no_1_rvs_complex  (cytoplasm)

10600. NDPK5_no_2_fwd_complex_formation
   PAS_chr2-1_0769_folding → NDPK5_no_2_fwd_complex  (cytoplasm)

10601. NDPK5_no_2_rvs_complex_formation
   PAS_chr2-1_0769_folding → NDPK5_no_2_rvs_complex  (cytoplasm)

10602. NDPK6_no_1_fwd_complex_formation
   PAS_chr2-2_0059_folding → NDPK6_no_1_fwd_complex  (cytoplasm)

10603. NDPK6_no_1_rvs_complex_formation
   PAS_chr2-2_0059_folding → NDPK6_no_1_rvs_complex  (cytoplasm)

10604. NDPK7_no_1_fwd_complex_formation
   PAS_chr2-2_0059_folding → NDPK7_no_1_fwd_complex  (cytoplasm)

10605. NDPK7_no_1_rvs_complex_formation
   PAS_chr2-2_0059_folding → NDPK7_no_1_rvs_complex  (cytoplasm)

10606. NDPK8_no_1_fwd_complex_formation
   PAS_chr2-2_0059_folding → NDPK8_no_1_fwd_complex  (cytoplasm)

10607. NDPK8_no_1_rvs_complex_formation
   PAS_chr2-2_0059_folding → NDPK8_no_1_rvs_complex  (cytoplasm)

10608. NMNAT_no_1_fwd_complex_formation
   PAS_chr1-4_0181_folding → NMNAT_no_1_fwd_complex  (cytoplasm)

10609. NMNATm_no_1_fwd_complex_formation
   PAS_chr1-4_0181_folding → NMNATm_no_1_fwd_complex  (cytoplasm)

10610. NNAMr_no_1_fwd_complex_formation
   PAS_chr3_0361_folding → NNAMr_no_1_fwd_complex  (cytoplasm)

10611. NNAMr_no_1_rvs_complex_formation
   PAS_chr3_0361_folding → NNAMr_no_1_rvs_complex  (cytoplasm)

10612. NNAMrm_no_1_fwd_complex_formation
   PAS_chr3_0361_folding → NNAMrm_no_1_fwd_complex  (cytoplasm)

10613. NNAMrm_no_1_rvs_complex_formation
   PAS_chr3_0361_folding → NNAMrm_no_1_rvs_complex  (cytoplasm)

10614. NNAT_no_1_fwd_complex_formation
   PAS_chr1-4_0181_folding → NNAT_no_1_fwd_complex  (cytoplasm)

10615. NNATm_no_1_fwd_complex_formation
   PAS_chr1-4_0181_folding → NNATm_no_1_fwd_complex  (cytoplasm)

10616. NNDPR_no_1_fwd_complex_formation
   PAS_chr3_0915_folding → NNDPR_no_1_fwd_complex  (cytoplasm)

10617. NTD4_no_1_fwd_complex_formation
   PAS_chr1-3_0130_folding → NTD4_no_1_fwd_complex  (cytoplasm)

10618. NTRLASE_no_1_fwd_complex_formation
   PAS_chr2-1_0037_folding → NTRLASE_no_1_fwd_complex  (cytoplasm)

10619. NTRLASE_no_2_fwd_complex_formation
   PAS_chr2-2_0070_folding → NTRLASE_no_2_fwd_complex  (cytoplasm)

10620. NTRLASE_no_3_fwd_complex_formation
   PAS_chr3_0743_folding → NTRLASE_no_3_fwd_complex  (cytoplasm)

10621. OMPDC_no_1_fwd_complex_formation
   PAS_chr3_0381_folding → OMPDC_no_1_fwd_complex  (cytoplasm)

10622. ORNDC_no_1_fwd_complex_formation
   PAS_chr3_0417_folding → ORNDC_no_1_fwd_complex  (cytoplasm)

10623. ORNTA_no_1_fwd_complex_formation
   PAS_chr3_0410_folding → ORNTA_no_1_fwd_complex  (cytoplasm)

10624. ORPT_no_1_fwd_complex_formation
   PAS_chr3_1197_folding → ORPT_no_1_fwd_complex  (cytoplasm)

10625. ORPT_no_1_rvs_complex_formation
   PAS_chr3_1197_folding → ORPT_no_1_rvs_complex  (cytoplasm)

10626. PANTS_no_1_fwd_complex_formation
   PAS_chr1-4_0198_folding → PANTS_no_1_fwd_complex  (cytoplasm)

10627. PC_no_1_fwd_complex_formation
   PAS_chr2-2_0024_folding → PC_no_1_fwd_complex  (cytoplasm)

10628. PETHCT_no_1_fwd_complex_formation
   PAS_chr4_0408_folding → PETHCT_no_1_fwd_complex  (cytoplasm)

10629. PFK_no_1_fwd_complex_formation
   PAS_chr1-4_0047_folding + PAS_chr2-1_0402_folding → PFK_no_1_fwd_complex  (cytoplasm)

10630. PFK26_no_1_fwd_complex_formation
   PAS_chr2-1_0870_folding → PFK26_no_1_fwd_complex  (cytoplasm)

10631. PFK26_no_2_fwd_complex_formation
   PAS_chr2-2_0060_folding → PFK26_no_2_fwd_complex  (cytoplasm)

10632. PFK26_no_3_fwd_complex_formation
   PAS_chr4_0266_folding → PFK26_no_3_fwd_complex  (cytoplasm)

10633. PGCD_no_1_fwd_complex_formation
   PAS_chr2-1_0657_folding → PGCD_no_1_fwd_complex  (cytoplasm)

10634. PGI_no_1_fwd_complex_formation
   PAS_chr3_0456_folding → PGI_no_1_fwd_complex  (cytoplasm)

10635. PGI_no_1_rvs_complex_formation
   PAS_chr3_0456_folding → PGI_no_1_rvs_complex  (cytoplasm)

10636. PGK_no_1_fwd_complex_formation
   PAS_chr1-4_0292_folding → PGK_no_1_fwd_complex  (cytoplasm)

10637. PGK_no_1_rvs_complex_formation
   PAS_chr1-4_0292_folding → PGK_no_1_rvs_complex  (cytoplasm)

10638. PGL_no_2_fwd_complex_formation
   PAS_chr3_1126_folding → PGL_no_2_fwd_complex  (cytoplasm)

10639. PGM_no_1_fwd_complex_formation
   PAS_chr3_0826_folding → PGM_no_1_fwd_complex  (cytoplasm)

10640. PGM_no_1_rvs_complex_formation
   PAS_chr3_0826_folding → PGM_no_1_rvs_complex  (cytoplasm)

10641. PGM_no_2_fwd_complex_formation
   PAS_chr1-1_0427_folding → PGM_no_2_fwd_complex  (cytoplasm)

10642. PGM_no_2_rvs_complex_formation
   PAS_chr1-1_0427_folding → PGM_no_2_rvs_complex  (cytoplasm)

10643. PGM_no_3_fwd_complex_formation
   PAS_chr2-2_0177_folding → PGM_no_3_fwd_complex  (cytoplasm)

10644. PGM_no_3_rvs_complex_formation
   PAS_chr2-2_0177_folding → PGM_no_3_rvs_complex  (cytoplasm)

10645. PGM_no_4_fwd_complex_formation
   PAS_chr3_0693_folding → PGM_no_4_fwd_complex  (cytoplasm)

10646. PGM_no_4_rvs_complex_formation
   PAS_chr3_0693_folding → PGM_no_4_rvs_complex  (cytoplasm)

10647. PGMT_no_1_fwd_complex_formation
   PAS_chr1-4_0264_folding → PGMT_no_1_fwd_complex  (cytoplasm)

10648. PGMT_no_1_rvs_complex_formation
   PAS_chr1-4_0264_folding → PGMT_no_1_rvs_complex  (cytoplasm)

10649. PGMT_no_2_fwd_complex_formation
   PAS_chr2-1_0771_folding → PGMT_no_2_fwd_complex  (cytoplasm)

10650. PGMT_no_2_rvs_complex_formation
   PAS_chr2-1_0771_folding → PGMT_no_2_rvs_complex  (cytoplasm)

10651. PHETA1_no_1_fwd_complex_formation
   PAS_chr1-4_0608_folding → PHETA1_no_1_fwd_complex  (cytoplasm)

10652. PHETA1_no_1_rvs_complex_formation
   PAS_chr1-4_0608_folding → PHETA1_no_1_rvs_complex  (cytoplasm)

10653. PHETA1_no_2_fwd_complex_formation
   PAS_chr4_0147_folding → PHETA1_no_2_fwd_complex  (cytoplasm)

10654. PHETA1_no_2_rvs_complex_formation
   PAS_chr4_0147_folding → PHETA1_no_2_rvs_complex  (cytoplasm)

10655. PHETRS_no_1_fwd_complex_formation
   PAS_chr3_0144_folding + PAS_chr4_0276_folding → PHETRS_no_1_fwd_complex  (cytoplasm)

10656. PI45BPP_PP_no_1_fwd_complex_formation
   PAS_chr4_0700_folding → PI45BPP_PP_no_1_fwd_complex  (cytoplasm)

10657. PI45BP5P_no_2_fwd_complex_formation
   PAS_chr2-1_0424_folding → PI45BP5P_no_2_fwd_complex  (cytoplasm)

10658. PI45BP5P_no_3_fwd_complex_formation
   PAS_chr2-1_0178_folding → PI45BP5P_no_3_fwd_complex  (cytoplasm)

10659. PIN3K_PP_no_1_fwd_complex_formation
   PAS_chr2-1_0557_folding → PIN3K_PP_no_1_fwd_complex  (cytoplasm)

10660. PIN3K_PP_no_2_fwd_complex_formation
   PAS_chr4_0478_folding → PIN3K_PP_no_2_fwd_complex  (cytoplasm)

10661. PMANM_no_1_fwd_complex_formation
   PAS_chr2-2_0053_folding → PMANM_no_1_fwd_complex  (cytoplasm)

10662. PMANM_no_1_rvs_complex_formation
   PAS_chr2-2_0053_folding → PMANM_no_1_rvs_complex  (cytoplasm)

10663. PMDPHT_no_1_fwd_complex_formation
   PAS_chr4_0137_folding → PMDPHT_no_1_fwd_complex  (cytoplasm)

10664. PMEVK_no_1_fwd_complex_formation
   PAS_chr2-2_0318_folding → PMEVK_no_1_fwd_complex  (cytoplasm)

10665. PMPK_no_1_fwd_complex_formation
   PAS_chr1-4_0141_folding → PMPK_no_1_fwd_complex  (cytoplasm)

10666. PMPK_no_2_fwd_complex_formation
   PAS_chr3_0842_folding → PMPK_no_2_fwd_complex  (cytoplasm)

10667. PNTK_no_1_fwd_complex_formation
   PAS_chr1-1_0324_folding → PNTK_no_1_fwd_complex  (cytoplasm)

10668. PPA_no_1_fwd_complex_formation
   PAS_chr1-3_0028_folding → PPA_no_1_fwd_complex  (cytoplasm)

10669. PPA_no_3_fwd_complex_formation
   PAS_chr2-1_0101_folding → PPA_no_3_fwd_complex  (cytoplasm)

10670. PPBNGS_no_1_fwd_complex_formation
   PAS_chr4_0418_folding → PPBNGS_no_1_fwd_complex  (cytoplasm)

10671. PPCDC_no_1_fwd_complex_formation
   PAS_chr2-1_0871_folding → PPCDC_no_1_fwd_complex  (cytoplasm)